One subsystem of Lactobacillus helveticus DSM 20075 (Tjmoutinho/Lactobacillus), a genome-scale metabolic model of Lactobacillus helveticus DSM 20075 = CGMCC 1.1877: 6 reactions and 6 genes.
The model file names no subsystems; reactions are grouped by the subsystem or pathway that their identifiers have in BiGG, VMH, KEGG or MetaCyc, so a group may be only a fragment of its pathway.

1. beta-Alanyl-N(pai)-methyl-L-histidine hydrolase, EC 3.4.13.20, 3.4.13.5
   H2O + Anserine <=> beta-Alanine + 1-Methylhistidine  (cytosol)
   Genes: 585520_._4_._peg_._1746

2. N-Formyl-L-aspartate amidohydrolase, EC 3.5.1.15, 3.5.1.8
   H2O + N-Formyl-L-aspartate <=> L-Aspartate + Formate  (cytosol)
   Genes: 585520_._4_._peg_._958

3. N-Formimino-L-glutamate formiminohydrolase, EC 3.5.3.8
   L-Glutamate + Formamide => H2O + N-Formimino-L-glutamate  (cytosol)
   Genes: 585520_._4_._peg_._1221

4. 5-Formiminotetrahydrofolate:L-glutamate N-formiminotransferase, EC 2.1.2.5
   L-Glutamate + 5-Formiminotetrahydrofolate <=> Tetrahydrofolate + N-Formimino-L-glutamate  (cytosol)
   Genes: 585520_._4_._peg_._1634

5. L-histidine carboxy-lyase (histamine-forming), EC 4.1.1.22, 4.1.1.28
   H+ + L-Histidine <=> CO2 + Histamine  (cytosol)
   Genes: 585520_._4_._peg_._1034

6. D-erythro-1-(Imidazol-4-yl)glycerol 3-phosphate hydro-lyase, EC 4.2.1.19
   D-erythro-imidazol-glycerol-phosphate => H2O + imidazole acetol-phosphate  (cytosol)
   Genes: 585520_._4_._peg_._1899

Genes: 585520_._4_._peg_._1746, 585520_._4_._peg_._958, 585520_._4_._peg_._1221, 585520_._4_._peg_._1034, 585520_._4_._peg_._1899, 585520_._4_._peg_._1634

Subsystem: Histidine metabolism